Aminobenzoate degradation in Corynebacterium ulcerans 0102
Subsystem of Path2Models BMID000000142169, a genome-scale metabolic model of Corynebacterium ulcerans 0102. It holds 2 reactions and 2 genes.
The model assigns no subsystems; reactions are grouped by the KEGG pathway of their KEGG reaction, so a group may be only a fragment of its pathway. Arrows are two-way because the pipeline did not curate directions.

reaction | equation | compartment | EC | gene rule | PMID
MNXR1863_i: (S)-3-Hydroxybutanoyl-CoA hydro-lyase | H2O + crotonoyl-CoA(4-) <=> (S)-3-hydroxybutanoyl-CoA(4-) | intracellular | 4.2.1.-, 4.2.1.116, 4.2.1.17, 4.2.1.55 | CULC0102_0763 | -
MNXR59251_i: Benzoyl phosphate phosphohydrolase | H2O + Benzoyl phosphate <=> 2 H(+) + benzoate + phosphate | intracellular | 3.6.1.7 | CULC0102_1569 | -